One subsystem of Bifidobacterium longum infantis ATCC 15697 (SysBioengLab/iLR578), a genome-scale metabolic model of Bifidobacterium longum subsp. infantis: 9 reactions and 6 genes.

1. acyl-carrier protein synthase, EC 2.7.8.7
   apoprotein + CoA -> acyl carrier protein + H+ + adenosine 3,5-bismonophosphate(4-)  (cytosol)

2. 3-methyl-2-oxobutanoate hydroxymethyltransferase, EC 2.1.2.11
   3-methyl-2-oxobutanoate + H2O + 5,10-Methylenetetrahydrofolate -> 2-Dehydropantoate + 5,6,7,8-Tetrahydrofolate  (cytosol)

3. 2 dehydropantoate 2 reductase, EC 1.1.1.169
   2-Dehydropantoate + H+ + NADPH <-> NADP+ + (R)-Pantoate  (cytosol)
   Genes: Blon_0131 and Blon_0136

4. pantothenate synthase, EC 6.3.2.1
   beta-alanine + ATP + (R)-Pantoate -> AMP + H+ + (R)-Pantothenate + Diphosphate  (cytosol)

5. Pantothenate Kinase, EC 2.7.1.33
   ATP + (R)-Pantothenate -> D-4-Phosphopantothenate + ADP + H+  (cytosol)
   Genes: Blon_2014

6. Phosphopantothenate-Cysteine Ligase, EC 6.3.2.-, 6.3.2.5
   D-4-Phosphopantothenate + ATP + L-cysteine -> N-((R)-4-Phosphopantothenoyl)-L-cysteine + AMP + H+ + Diphosphate  (cytosol)
   Genes: Blon_2013

7. Phosphopantothenoylcysteine Decarboxylase, EC 4.1.1.36
   N-((R)-4-Phosphopantothenoyl)-L-cysteine + H+ -> CO2 + Pantetheine 4-phosphate  (cytosol)
   Genes: Blon_2013

8. Phosphopantetheine Adenylyltransferase (Ec 2.7.7.3)
   ATP + H+ + Pantetheine 4-phosphate -> Dephospho-CoA + Diphosphate  (cytosol)
   Genes: Blon_0404

9. Dephospho Coenzyme A Kinase, EC 2.7.1.24
   ATP + Dephospho-CoA -> ADP + CoA + H+  (cytosol)
   Genes: Blon_1753

Subsystem: CoA synthesis